Cardiolipin Biosynthesis CL(18:1(11Z)/18:1(9Z)/22:6(4Z,7Z,10Z,13Z,16Z,19Z)/16:1(9Z)) (SMP0070559, PW071575)

Organism: Mus musculus
Category: Metabolic

Summary
Cardiolipin (CL) is an important component of the inner mitochondrial membrane where it constitutes about 20% of the total lipid composition. It is essential for the optimal function of numerous enzymes that are involved in mitochondrial energy metabolism (Wikipedia). Cardiolipin biosynthesis occurs mainly in the mitochondria, but there also exists an alternative synthesis route for CDP-diacylglycerol that takes place in the endoplasmic reticulum. This second route may supplement this pathway. All membrane-localized enzymes are coloured dark green in the image. First, dihydroxyacetone phosphate (or glycerone phosphate) from glycolysis is used by the cytosolic enzyme glycerol-3-phosphate dehydrogenase [NAD(+)] to synthesize sn-glycerol 3-phosphate. Second, the mitochondrial outer membrane enzyme glycerol-3-phosphate acyltransferase esterifies an acyl-group to the sn-1 position of sn-glycerol 3-phosphate to form 1-acyl-sn-glycerol 3-phosphate (lysophosphatidic acid or LPA). Third, the enzyme 1-acyl-sn-glycerol-3-phosphate acyltransferase converts LPA into phosphatidic acid (PA or 1,2-diacyl-sn-glycerol 3-phosphate) by esterifying an acyl-group to the sn-2 position of the glycerol backbone. PA is then transferred to the inner mitochondrial membrane to continue cardiolipin synthesis. Fourth, magnesium-dependent phosphatidate cytidylyltransferase catalyzes the conversion of PA into CDP-diacylglycerol. Fifth, CDP-diacylglycerol--glycerol-3-phosphate 3-phosphatidyltransferase synthesizes phosphatidylglycerophosphate (PGP). Sixth, phosphatidylglycerophosphatase and protein-tyrosine phosphatase dephosphorylates PGP to form phosphatidylglycerol (PG). Last, cardiolipin synthase catalyzes the synthesis of cardiolipin by transferring a phosphatidyl group from a second CDP-diacylglycerol to PG. It requires a divalent metal cation cofactor.

Proteins
Glycerol-3-phosphate acyltransferase 1, mitochondrial (Gpam, Q61586); Phosphatidylglycerophosphatase and protein-tyrosine phosphatase 1 (Ptpmt1, Q66GT5); CDP-diacylglycerol--glycerol-3-phosphate 3-phosphatidyltransferase, mitochondrial (Pgs1, Q8BHF7); Phosphatidate cytidylyltransferase 2 (Cds2, Q99L43); 1-acyl-sn-glycerol-3-phosphate acyltransferase epsilon (Agpat5, Q9D1E8); Cardiolipin synthase (CMP-forming) (Crls1, Q80ZM8); Glycerol-3-phosphate dehydrogenase [NAD(+)], cytoplasmic (Gpd1, P13707)

Metabolites
CDP-DG(18:1(11Z)/18:1(9Z)); CDP-DG(22:6(4Z,7Z,10Z,13Z,16Z,19Z)/16:1(9Z)); CL(18:1(11Z)/18:1(9Z)/22:6(4Z,7Z,10Z,13Z,16Z,19Z)/16:1(9Z)); Coenzyme A; Cytidine monophosphate; Cytidine triphosphate; Dihydroxyacetone phosphate; Glycerol 3-phosphate; Hydrogen Ion; LPA(18:1(11Z)/0:0); NAD; NADH; Oleoyl-CoA; PA(18:1(11Z)/18:1(9Z)); PG(18:1(11Z)/18:1(9Z)); PGP(18:1(11Z)/18:1(9Z)); Phosphate; Pyrophosphate; Water; cis-Vaccenoyl-CoA

Steps
1. NADH + Dihydroxyacetone phosphate + Hydrogen Ion => NAD + Glycerol 3-phosphate; catalyst: Glycerol-3-phosphate dehydrogenase [NAD(+)], cytoplasmic (Gpd1)
2. Glycerol 3-phosphate + cis-Vaccenoyl-CoA => Coenzyme A + LPA(18:1(11Z)/0:0); catalyst: Glycerol-3-phosphate acyltransferase 1, mitochondrial (Gpam)
3. Oleoyl-CoA + LPA(18:1(11Z)/0:0) => Coenzyme A + PA(18:1(11Z)/18:1(9Z)); catalyst: 1-acyl-sn-glycerol-3-phosphate acyltransferase epsilon (Agpat5)
4. Transport: PA(18:1(11Z)/18:1(9Z)) [Mitochondrial Outer Membrane] => PA(18:1(11Z)/18:1(9Z)) [Mitochondrial Inner Membrane]
5. Cytidine triphosphate + PA(18:1(11Z)/18:1(9Z)) => CDP-DG(18:1(11Z)/18:1(9Z)) + Pyrophosphate; catalyst: Phosphatidate cytidylyltransferase 2 (Cds2); EC 2.7.7.41
6. CDP-DG(18:1(11Z)/18:1(9Z)) + Glycerol 3-phosphate => Cytidine monophosphate + PGP(18:1(11Z)/18:1(9Z)); catalyst: CDP-diacylglycerol--glycerol-3-phosphate 3-phosphatidyltransferase, mitochondrial (Pgs1); EC 2.7.8.5
7. PGP(18:1(11Z)/18:1(9Z)) + Water => PG(18:1(11Z)/18:1(9Z)) + Phosphate; catalyst: Phosphatidylglycerophosphatase and protein-tyrosine phosphatase 1 (Ptpmt1)
8. PG(18:1(11Z)/18:1(9Z)) + CDP-DG(22:6(4Z,7Z,10Z,13Z,16Z,19Z)/16:1(9Z)) => Cytidine monophosphate + CL(18:1(11Z)/18:1(9Z)/22:6(4Z,7Z,10Z,13Z,16Z,19Z)/16:1(9Z)); catalyst: Cardiolipin synthase (CMP-forming) (Crls1)

Linked pathways
Glycolysis via Dihydroxyacetone phosphate